Histidine metabolism in Enterobacter nov ERR2221354
Subsystem of AGORA2 Enterobacter nov ERR2221354, a genome-scale metabolic model of Enterobacter nov ERR2221354, version 2.01. It holds 11 reactions and 10 genes.

reaction | equation | compartment | EC | gene rule | PMID
ATP phosphoribosyltransferase | ATP + 5-Phospho-alpha-D-ribose 1-diphosphate -> Diphosphate + 1-(5-Phosphoribosyl)-ATP | cytosol | 2.4.2.17 | ERR2221354.contigs.RAST.CDS.3847 | -
phosphoribosyl-ATP pyrophosphatase | H2O + 1-(5-Phosphoribosyl)-ATP -> H+ + Diphosphate + 1-(5-Phosphoribosyl)-AMP | cytosol | 3.6.1.31 | ERR2221354.contigs.RAST.CDS.3840 and ERR2221354.contigs.RAST.CDS.3840 | -
phosphoribosyl-AMP cyclohydrolase | H2O + 1-(5-Phosphoribosyl)-AMP -> 1-(5-Phosphoribosyl)-5-[(5-phosphoribosylamino)methylideneamino]imidazole-4-carboxamide | cytosol | 3.5.4.19 | ERR2221354.contigs.RAST.CDS.3840 and ERR2221354.contigs.RAST.CDS.3840 | -
1-(5-phosphoribosyl)-5-[(5-phosphoribosylamino)methylideneamino)imidazole-4-carboxamide isomerase | 1-(5-Phosphoribosyl)-5-[(5-phosphoribosylamino)methylideneamino]imidazole-4-carboxamide <-> 5-[(5-phospho-1-deoxyribulos-1-ylamino)methylideneamino]-1-(5-phosphoribosyl)imidazole-4-carboxamide | cytosol | 5.3.1.16 | ERR2221354.contigs.RAST.CDS.3842 | -
Imidazole-glycerol-3-phosphate synthase | L-glutamine + 5-[(5-phospho-1-deoxyribulos-1-ylamino)methylideneamino]-1-(5-phosphoribosyl)imidazole-4-carboxamide -> 5-Amino-1-(5-Phospho-D-ribosyl)imidazole-4-carboxamide + D-erythro-1-(Imidazol-4-yl)glycerol 3-phosphate + L-glutamate + H+ | cytosol | 2.4.2.- | ERR2221354.contigs.RAST.CDS.3843 and ERR2221354.contigs.RAST.CDS.3841 | -
imidazoleglycerol-phosphate dehydratase | D-erythro-1-(Imidazol-4-yl)glycerol 3-phosphate -> H2O + 3-(Imidazol-4-yl)-2-oxopropyl phosphate | cytosol | 4.2.1.19 | ERR2221354.contigs.RAST.CDS.3844 | -
Histidinol-phosphate aminotransferase (EC 2.6.1.9) | 2-Oxoglutarate + L-Histidinol phosphate <-> L-glutamate + 3-(Imidazol-4-yl)-2-oxopropyl phosphate | cytosol | 2.6.1.9 | ERR2221354.contigs.RAST.CDS.3845 and unknown gene | -
histidinol-phosphatase | H2O + L-Histidinol phosphate -> L-Histidinol + phosphate | cytosol | 3.1.3.15 | ERR2221354.contigs.RAST.CDS.3844 | -
L-histidinol:NAD+ oxidoreductase | L-Histidinol + NAD+ <-> H+ + L-Histidinal + NADH | cytosol | - | ERR2221354.contigs.RAST.CDS.3846 | -
L-histidinal:NAD+ oxidoreductase | H2O + L-Histidinal + NAD+ -> 2 H+ + L-histidine + NADH | cytosol | - | ERR2221354.contigs.RAST.CDS.3846 | -
iad[c] amidohydrolase | H2O + Indole-3-acetamide -> indole-3-acetate + Ammonium | cytosol | 3.5.1.4 | ERR2221354.contigs.RAST.CDS.4287 or ERR2221354.contigs.RAST.CDS.2784 | -

Genes: ERR2221354.contigs.RAST.CDS.3847, ERR2221354.contigs.RAST.CDS.3846, ERR2221354.contigs.RAST.CDS.3844, ERR2221354.contigs.RAST.CDS.3845, ERR2221354.contigs.RAST.CDS.3843, ERR2221354.contigs.RAST.CDS.3841, ERR2221354.contigs.RAST.CDS.4287, ERR2221354.contigs.RAST.CDS.2784, ERR2221354.contigs.RAST.CDS.3840, ERR2221354.contigs.RAST.CDS.3842